# Cell cycle - Caulobacter - Bradyrhizobium sp. C-145
KEGG pathway braz04112
Organism: Bradyrhizobium sp. C-145 (Prokaryotes > Bacteria > Alphaproteobacteria > Bradyrhizobium)
Derived from the reference map by orthology, which does not show that the pathway is active here.
Class: Cellular Processes > Cell growth and death

## Interactions and regulation (reference wiring, genes placed by orthology)
* LRP30_13820 [pleC]/LRP30_16165 [pleC] activates LRP30_23170 [pleD] by phosphorylation.
* LRP30_13820 [pleC]/LRP30_16165 [pleC] inhibits LRP30_23175 [divK] by dephosphorylation.
* LRP30_13820 [pleC]/LRP30_16165 [pleC] binds LRP30_13175 [divJ].
* LRP30_23175 [divK] inhibits LRP30_26740 [cckA].
* LRP30_26740 [cckA] activates LRP30_08210 [chpT] by phosphorylation.
* LRP30_08210 [chpT] activates LRP30_08255 [ctrA] by phosphorylation.
* LRP30_08210 [chpT] inhibits LRP30_03975 [cpdR]/LRP30_04535 [cpdR] by phosphorylation.
* LRP30_08255 [ctrA] induces expression of LRP30_23175 [divK], LRP30_35130 [ftsQ], ftsZ, ftsA, ftsW, murG, LRP30_10480 [ccrM], LRP30_13310 [flp] group (LRP30_13310 [flp], LRP30_29640 [flp], LRP30_35075 [flp], LRP30_38295 [flp], LRP30_39105 [flp]) and LRP30_23170 [pleD].
* LRP30_13175 [divJ] activates LRP30_23175 [divK] and LRP30_23170 [pleD] by phosphorylation.
* dnaA induces expression of LRP30_17830 [dnaB].
* lon inhibits LRP30_10480 [ccrM].
* The complex of LRP30_00125 [clpP]/LRP30_22380 [clpP] + clpX inhibits LRP30_08255 [ctrA].
* The complex of LRP30_00125 [clpP]/LRP30_22380 [clpP] + clpX inhibits LRP30_03975 [cpdR]/LRP30_04535 [cpdR].

## Genes
* lon (LRP30_22370): endopeptidase La [K01338; EC 3.4.21.53]
* lon (LRP30_28465): endopeptidase La [K01338; EC 3.4.21.53]
* LRP30_00125: ATP-dependent Clp protease proteolytic subunit [K01358; EC 3.4.21.92]
* LRP30_22380: ATP-dependent Clp protease proteolytic subunit [K01358; EC 3.4.21.92]
* dnaA (LRP30_43915): chromosomal replication initiator protein DnaA [K02313]
* LRP30_17830: replicative DNA helicase [K02314; EC 5.6.2.3]
* LRP30_23170: PleD family two-component system response regulator [K02488; EC 2.7.7.65]
* murG (LRP30_35150): undecaprenyldiphospho-muramoylpentapeptide beta-N-acetylglucosaminyltransferase [K02563; EC 2.4.1.227]
* LRP30_13310: Flp family type IVb pilin [K02651]
* LRP30_29640: hypothetical protein [K02651]
* LRP30_35075: Flp family type IVb pilin [K02651]
* LRP30_38295: Flp family type IVb pilin [K02651]
* LRP30_39105: Flp family type IVb pilin [K02651]
* ftsZ (LRP30_35120): cell division protein FtsZ [K03531]
* ftsZ (LRP30_42975): cell division protein FtsZ [K03531]
* clpX (LRP30_22375): ATP-dependent Clp protease ATP-binding subunit ClpX [K03544]
* ftsW (LRP30_35155): putative lipid II flippase FtsW [K03588; EC 2.4.99.28]
* LRP30_35130: cell division protein FtsQ/DivIB [K03589]
* ftsA (LRP30_35125): cell division protein FtsA [K03590]
* LRP30_13820: ATP-binding protein [K07716; EC 2.7.13.3]
* LRP30_16165: HAMP domain-containing histidine kinase [K07716; EC 2.7.13.3]
* LRP30_13175: ATP-binding protein [K11357; EC 2.7.13.3]
* LRP30_23175: response regulator [K11443]
* rseP (LRP30_21910): RIP metalloprotease RseP [K11749; EC 3.4.24.-]
* LRP30_10480: modification methylase [K13581; EC 2.1.1.72]
* LRP30_08255: response regulator transcription factor [K13584]
* LRP30_26740: PAS domain-containing protein [K13587; EC 2.7.13.3]
* LRP30_08210: histidine phosphotransferase [K13588]
* LRP30_03975: response regulator [K13589]
* LRP30_04535: response regulator [K13589]
